# De Novo Triacylglycerol Biosynthesis TG(20:0/10:0/15:0) (SMP0158255)

Organism: Bos taurus
Category: Metabolite Pathway / Metabolic
Propagated by homology from SMP0026202

## Summary
A triglyceride (TG, triacylglycerol, TAG, or triacylglyceride) is an ester derived from glycerol and three fatty acids. Triglycerides are the main constituents of body fat in humans and other animals, as well as vegetable fat. They are also present in the blood to enable the bidirectional transference of adipose fat and blood glucose from the liver, and are a major component of human skin oils. (Wikipedia) De novo biosynthesis of triglycerides is also known as the phosphatidic acid pathway, and it is mainly associated with the liver and adipose tissue. All membrane-localized enzymes are coloured dark green in the image. First, dihydroxyacetone phosphate (or glycerone phosphate) from glycolysis is used by the cytosolic enzyme glycerol-3-phosphate dehydrogenase [NAD(+)] to synthesize sn-glycerol 3-phosphate. Second, the mitochondrial outer membrane enzyme glycerol-3-phosphate acyltransferase esterifies an acyl-group to the sn-1 position of sn-glycerol 3-phosphate to form 1-acyl-sn-glycerol 3-phosphate (lysophosphatidic acid or LPA). The next three steps are localized to the endoplasmic reticulum membrane. The enzyme 1-acyl-sn-glycerol-3-phosphate acyltransferase converts LPA into phosphatidic acid (1,2-diacyl-sn-glycerol 3-phosphate) by esterifying an acyl-group to the sn-2 position of the glycerol backbone. Next, magnesium-dependent phosphatidate phosphatase catalyzes the conversion of phosphatidic acid into diacylglycerol. Last, the enzyme diacylglycerol O-acyltransferase synthesizes triacylglycerol from diacylglycerol and a fatty acyl-CoA.

## Proteins
Glycerol-3-phosphate dehydrogenase [NAD(+)], cytoplasmic (GPD1, Q5EA88)

## Metabolites
Coenzyme A; Decanoyl-CoA; DG(20:0/10:0/0:0); Dihydroxyacetone phosphate; Eicosanoyl-CoA; Glycerol 3-phosphate; Hydrogen Ion; LysoPA(20:0/0:0); NAD; NADH; PA(20:0/10:0); Pentadecanoyl-CoA; Phosphate; TG(20:0/10:0/15:0); Water

## Reactions among these elements
1. Dihydroxyacetone phosphate + NADH => Glycerol 3-phosphate + NAD; enzyme: Glycerol-3-phosphate dehydrogenase [NAD(+)], cytoplasmic (GPD1)
2. Eicosanoyl-CoA + Glycerol 3-phosphate => Coenzyme A + LysoPA(20:0/0:0); enzyme: Glycerol-3-phosphate acyltransferase (GNPAT)
3. LysoPA(20:0/0:0) + Decanoyl-CoA => Coenzyme A + PA(20:0/10:0); enzyme: 1-Acyl-sn-glycerol-3-phosphate acyltransferase (AGPAT1)
4. PA(20:0/10:0) + Water => DG(20:0/10:0/0:0) + Phosphate; enzyme: Phosphatidate phosphatase
5. DG(20:0/10:0/0:0) + Pentadecanoyl-CoA => TG(20:0/10:0/15:0) + Coenzyme A; enzyme: Diacylglycerol O-acyltransferase

## References
PMID 16305752, PMID 16276094, PMID 11860120, PMID 19393038, PMID 11827942, PMID 12077321